Caprolactam degradation in Clostridium perfringens (strain SM101 / Type A)
Subsystem of Path2Models BMID000000141369, a genome-scale metabolic model of Clostridium perfringens (strain SM101 / Type A). It holds 1 reaction and 2 genes.
The model assigns no subsystems; reactions are grouped by the KEGG pathway of their KEGG reaction, so a group may be only a fragment of its pathway. Arrows are two-way because the pipeline did not curate directions.

1. (S)-3-hydroxyacyl-CoA:NAD+ oxidoreductase, EC 1.1.1.157, 1.1.1.35
   H(+) + NADH(2-) + 3-oxoadipyl-CoA(5-) <-> 3-hydroxyadipyl-CoA + NAD(+)  (intracellular)
   Genes: CPR_2283 or MetaCyc_GI76_2298_MONOMER
   KEGG R06941

Genes: CPR_2283, MetaCyc_GI76_2298_MONOMER